Cardiolipin Biosynthesis CL(10:0/a-15:0/16:0/i-21:0) (SMP0179613)

Organism: Homo sapiens
Category: Metabolite Pathway / Metabolic

Description
Cardiolipin (CL) is an important component of the inner mitochondrial membrane where it constitutes about 20% of the total lipid composition. It is essential for the optimal function of numerous enzymes that are involved in mitochondrial energy metabolism (Wikipedia). Cardiolipin biosynthesis occurs mainly in the mitochondria, but there also exists an alternative synthesis route for CDP-diacylglycerol that takes place in the endoplasmic reticulum. This second route may supplement this pathway. All membrane-localized enzymes are coloured dark green in the image. First, dihydroxyacetone phosphate (or glycerone phosphate) from glycolysis is used by the cytosolic enzyme glycerol-3-phosphate dehydrogenase [NAD(+)] to synthesize sn-glycerol 3-phosphate. Second, the mitochondrial outer membrane enzyme glycerol-3-phosphate acyltransferase esterifies an acyl-group to the sn-1 position of sn-glycerol 3-phosphate to form 1-acyl-sn-glycerol 3-phosphate (lysophosphatidic acid or LPA). Third, the enzyme 1-acyl-sn-glycerol-3-phosphate acyltransferase converts LPA into phosphatidic acid (PA or 1,2-diacyl-sn-glycerol 3-phosphate) by esterifying an acyl-group to the sn-2 position of the glycerol backbone. PA is then transferred to the inner mitochondrial membrane to continue cardiolipin synthesis. Fourth, magnesium-dependent phosphatidate cytidylyltransferase catalyzes the conversion of PA into CDP-diacylglycerol. Fifth, CDP-diacylglycerol--glycerol-3-phosphate 3-phosphatidyltransferase synthesizes phosphatidylglycerophosphate (PGP). Sixth, phosphatidylglycerophosphatase and protein-tyrosine phosphatase dephosphorylates PGP to form phosphatidylglycerol (PG). Last, cardiolipin synthase catalyzes the synthesis of cardiolipin by transferring a phosphatidyl group from a second CDP-diacylglycerol to PG. It requires a divalent metal cation cofactor.

Reactions among these elements
1. Dihydroxyacetone phosphate + NADH => Glycerol 3-phosphate + NAD; enzyme: Glycerol-3-phosphate dehydrogenase [NAD(+)], cytoplasmic (GPD1)
2. Decanoyl-CoA + Glycerol 3-phosphate => Coenzyme A + LysoPA(10:0/0:0); enzyme: Glycerol-3-phosphate acyltransferase (GPAM), glycerol-3-phosphate acyltransferase
3. LysoPA(10:0/0:0) + Anteisopentadecanoyl-CoA => Coenzyme A + PA(10:0/a-15:0); enzyme: 1-Acyl-sn-glycerol-3-phosphate acyltransferase epsilon

Proteins
Glycerol-3-phosphate dehydrogenase [NAD(+)], cytoplasmic (GPD1, P21695); 1-Acyl-sn-glycerol-3-phosphate acyltransferase epsilon (AGPAT5, Q9NUQ2); Phosphatidate cytidylyltransferase 2 (CDS2, O95674); CDP-diacylglycerol--glycerol-3-phosphate 3-phosphatidyltransferase, mitochondrial (PGS1, Q32NB8); Phosphatidylglycerophosphatase and protein-tyrosine phosphatase 1 (PTPMT1, Q8WUK0); Cardiolipin synthase (CRLS1, Q9UJA2); Glycerol-3-phosphate acyltransferase

Genes in the diagram
GPAM

Metabolites
Anteisopentadecanoyl-CoA; Coenzyme A; Cytidine monophosphate; Cytidine triphosphate; Decanoyl-CoA; Dihydroxyacetone phosphate; Glycerol 3-phosphate; Hydrogen Ion; LysoPA(10:0/0:0); NAD; NADH; PA(10:0/a-15:0); PG(16:0/16:0); Phosphate; Pyrophosphate; Water

References
PMID 16678169, PMID 21173190, PMID 22409430, PMID 18238778, PMID 24549054, PMID 7772607, PMID 14702039, PMID 17974005